Nucleotide metabolism - Nonomuraea coxensis
KEGG pathway ncx01232
Organism: Nonomuraea coxensis (Prokaryotes > Bacteria > Actinomycetota > Nonomuraea)
The steps and any description are KEGG's general ones. This genome's genes are matched to them by orthology.
Class: Pathway map

## Deoxyribonucleotide biosynthesis, ADP/GDP/CDP/UDP => dATP/dGTP/dCTP/dUTP (module M00053, complete in this genome)
(1) ADP => dADP. dADP + Thioredoxin disulfide + H2O <=> Thioredoxin + ADP (R02017, EC 1.17.4.1). Catalysed by ribonucleoside-diphosphate reductase alpha chain: nrdZ (Nocox_28585), nrdJ (Nocox_31350); ribonucleoside-diphosphate reductase beta chain: nrdB (Nocox_28580).
(2) dADP <=> dATP. ATP + dADP <=> ADP + dATP (R01137, EC 2.7.4.6). Catalysed by nucleoside-diphosphate kinase: ndk (Nocox_31990).
(3) New starting compound: GDP => dGDP. dGDP + Thioredoxin disulfide + H2O <=> GDP + Thioredoxin (R02019, EC 1.17.4.1). Catalysed by ribonucleoside-diphosphate reductase alpha chain: nrdZ, nrdJ; ribonucleoside-diphosphate reductase beta chain: nrdB.
(4) dGDP <=> dGTP. ATP + dGDP <=> ADP + dGTP (R01857, EC 2.7.4.6). Catalysed by nucleoside-diphosphate kinase: ndk.
(5) New starting compound: CDP => dCDP. dCDP + Thioredoxin disulfide + H2O <=> Thioredoxin + CDP (R02024, EC 1.17.4.1). Catalysed by ribonucleoside-diphosphate reductase alpha chain: nrdZ, nrdJ; ribonucleoside-diphosphate reductase beta chain: nrdB.
(6) dCDP <=> dCTP. ATP + dCDP <=> ADP + dCTP (R02326, EC 2.7.4.6). Catalysed by nucleoside-diphosphate kinase: ndk.
(7) New starting compound: UDP <=> dUDP. dUDP + Thioredoxin disulfide + H2O <=> Thioredoxin + UDP (R02018, EC 1.17.4.1). Catalysed by ribonucleoside-diphosphate reductase alpha chain: nrdZ, nrdJ; ribonucleoside-diphosphate reductase beta chain: nrdB.
(8) dUDP <=> dUTP. ATP + dUDP <=> ADP + dUTP (R02331, EC 2.7.4.6). Catalysed by nucleoside-diphosphate kinase: ndk.

## Pyrimidine deoxyribonucleotide biosynthesis, UDP => dTTP (module M00938, complete in this genome)
(1) UDP <=> dUDP. Reaction R02018 (nrdZ, nrdJ, nrdB), as in step 7 of module M00053.
(2) dUDP <=> dUTP. Reaction R02331 (ndk), as in step 8 of module M00053.
(3) dUTP => dUMP. dUTP + H2O <=> dUMP + Diphosphate (R02100, EC 3.6.1.23). Catalysed by dUTP diphosphatase: dut (Nocox_30270).
(4) dUMP => dTMP. 5,10-Methylenetetrahydrofolate + dUMP + NADPH + H+ <=> Tetrahydrofolate + dTMP + NADP+ (R06613, EC 2.1.1.148). Catalysed by thymidylate synthase (FAD): thyX (Nocox_18820).
(5) dTMP => dTDP. ATP + dTMP <=> ADP + dTDP (R02094, EC 2.7.4.9). Catalysed by dTMP kinase: tmk (Nocox_41275).
(6) dTDP <=> dTTP. ATP + dTDP <=> ADP + dTTP (R02093, EC 2.7.4.6). Catalysed by nucleoside-diphosphate kinase: ndk.

## Guanine ribonucleotide biosynthesis, IMP => GDP,GTP (module M00050, complete in this genome)
(1) IMP => Xanthosine 5'-phosphate. IMP + NAD+ + H2O <=> Xanthosine 5'-phosphate + NADH + H+ (R01130, EC 1.1.1.205). Catalysed by IMP dehydrogenase: guaB1 (Nocox_04575), Nocox_04580.
(2) Xanthosine 5'-phosphate => GMP. ATP + Xanthosine 5'-phosphate + Ammonia <=> AMP + Diphosphate + GMP (R01230, EC 6.3.5.2). Catalysed by GMP synthase (glutamine-hydrolysing): guaA1 (Nocox_04675). Alternatively: ATP + Xanthosine 5'-phosphate + L-Glutamine + H2O <=> AMP + Diphosphate + GMP + L-Glutamate (R01231, EC 6.3.5.2). Catalysed by GMP synthase (glutamine-hydrolysing): guaA1.
(3) GMP <=> GDP. ATP + GMP <=> ADP + GDP (R00332, EC 2.7.4.8). Catalysed by guanylate kinase: gmk (Nocox_15120).
(4) GDP <=> GTP. ATP + GDP <=> ADP + GTP (R00330, EC 2.7.4.6). Catalysed by nucleoside-diphosphate kinase: ndk.

## Pyrimidine ribonucleotide biosynthesis, UMP => UDP/UTP,CDP/CTP (module M00052, complete in this genome)
(1) UMP <=> UDP. ATP + UMP <=> ADP + UDP (R00158, EC 2.7.4.22). Catalysed by uridylate kinase: pyrH (Nocox_08930).
(2) UDP <=> UTP. ATP + UDP <=> ADP + UTP (R00156, EC 2.7.4.6). Catalysed by nucleoside-diphosphate kinase: ndk.
(3) UTP => CTP. ATP + UTP + Ammonia <=> ADP + Orthophosphate + CTP (R00571, EC 6.3.4.2). Catalysed by CTP synthase: pyrG1 (Nocox_15980). Alternatively: ATP + UTP + L-Glutamine + H2O <=> ADP + Orthophosphate + CTP + L-Glutamate (R00573, EC 6.3.4.2). Catalysed by CTP synthase: pyrG1.
(4) CTP <=> CDP. ATP + CDP <=> ADP + CTP (R00570, EC 2.7.4.6). Catalysed by nucleoside-diphosphate kinase: ndk.

## Adenine ribonucleotide degradation, AMP => Urate (module M00958, complete in this genome)
(1) AMP => IMP. Reaction R00181. No gene is listed for this step.
(2) IMP => Inosine. IMP + H2O <=> Inosine + Orthophosphate (R01126, EC 3.1.3.5). Catalysed by 5'-nucleotidase: yhcR (Nocox_03375); 5'-nucleotidase: nagD (Nocox_17410).
(3) From the substrate of step 1: AMP => Adenosine. AMP + H2O <=> Adenosine + Orthophosphate (R00183, EC 3.1.3.5). Catalysed by 5'-nucleotidase: yhcR; 5'-nucleotidase: nagD.
(4) Adenosine => Inosine. Adenosine + H2O <=> Inosine + Ammonia (R01560, EC 3.5.4.4). Catalysed by adenosine deaminase: Nocox_04115, Nocox_05145; purine-nucleoside/S-methyl-5'-thioadenosine phosphorylase / adenosine deaminase: yfiH (Nocox_29860).
(5) Inosine <=> Hypoxanthine. Inosine + Orthophosphate <=> Hypoxanthine + alpha-D-Ribose 1-phosphate (R01863, EC 2.4.2.1). Catalysed by purine-nucleoside phosphorylase: punA (Nocox_05175); purine-nucleoside/S-methyl-5'-thioadenosine phosphorylase / adenosine deaminase: yfiH.
(6) Hypoxanthine => Xanthine. Hypoxanthine + NAD+ + H2O <=> Xanthine + NADH + H+ (R01768, EC 1.17.1.4). Catalysed by xanthine dehydrogenase YagR molybdenum-binding subunit: xdhA1 (Nocox_00880), xdhA2 (Nocox_13550), xdhA3 (Nocox_17875), xdhA4 (Nocox_38635); xanthine dehydrogenase YagS FAD-binding subunit: hcrB1 (Nocox_00885), hcrB2 (Nocox_13545), hcrB3 (Nocox_17870), hcrB4 (Nocox_38640); xanthine dehydrogenase YagT iron-sulfur-binding subunit: cutS1 (Nocox_00890), cutS3 (Nocox_13540), cutS4 (Nocox_17865), cutS7 (Nocox_38645).
(7) Xanthine => Urate. Xanthine + NAD+ + H2O <=> Urate + NADH + H+ (R02103, EC 1.17.1.4). Catalysed by xanthine dehydrogenase YagR molybdenum-binding subunit: xdhA1, xdhA2, xdhA3, xdhA4; xanthine dehydrogenase YagS FAD-binding subunit: hcrB1, hcrB2, hcrB3, hcrB4; xanthine dehydrogenase YagT iron-sulfur-binding subunit: cutS1, cutS3, cutS4, cutS7.

## Adenine ribonucleotide biosynthesis, IMP => ADP,ATP (module M00049, complete in this genome)
(1) IMP => N6-(1,2-Dicarboxyethyl)-AMP. GTP + IMP + L-Aspartate <=> GDP + Orthophosphate + N6-(1,2-Dicarboxyethyl)-AMP (R01135, EC 6.3.4.4). Catalysed by adenylosuccinate synthase: purA (Nocox_01280).
(2) N6-(1,2-Dicarboxyethyl)-AMP => AMP. N6-(1,2-Dicarboxyethyl)-AMP <=> Fumarate + AMP (R01083, EC 4.3.2.2). Catalysed by adenylosuccinate lyase: purB (Nocox_21590).
(3) AMP <=> ADP. ATP + AMP <=> 2 ADP (R00127, EC 2.7.4.3). Catalysed by adenylate kinase: adk1 (Nocox_04340), adk2 (Nocox_11380).
(4) ADP <=> ATP. ATP + NDP <=> ADP + Nucleoside triphosphate (R00331, EC 2.7.4.6). Catalysed by nucleoside-diphosphate kinase: ndk.

## Guanine ribonucleotide degradation, GMP => Urate (module M00959, partly present)
(1) GMP => Guanosine. GMP + H2O <=> Guanosine + Orthophosphate (R01227, EC 3.1.3.5). Catalysed by 5'-nucleotidase: yhcR; 5'-nucleotidase: nagD.
(2) Guanosine <=> Guanine. Guanosine + Orthophosphate <=> Guanine + alpha-D-Ribose 1-phosphate (R02147, EC 2.4.2.1). Catalysed by purine-nucleoside phosphorylase: punA; purine-nucleoside/S-methyl-5'-thioadenosine phosphorylase / adenosine deaminase: yfiH.
(3) Guanine => Xanthine. Reaction R01676. No gene is listed for this step.
(4) Xanthine => Urate. Reaction R02103 (xdhA1, xdhA2, xdhA3, xdhA4, hcrB1, hcrB2, hcrB3, hcrB4, cutS1, cutS3, cutS4, cutS7), as in step 7 of module M00958.

## Further reactions
- Adenine <=> AMP. AMP + Diphosphate <=> Adenine + 5-Phospho-alpha-D-ribose 1-diphosphate (R00190, EC 2.4.2.7). Catalysed by adenine phosphoribosyltransferase: apt (Nocox_27475).
- Adenine => Hypoxanthine. Adenine + H2O <=> Hypoxanthine + Ammonia (R01244, EC 3.5.4.2). Catalysed by adenine deaminase: Nocox_10035.
- Hypoxanthine => IMP. IMP + Diphosphate <=> Hypoxanthine + 5-Phospho-alpha-D-ribose 1-diphosphate (R01132, EC 2.4.2.8). Catalysed by hypoxanthine phosphoribosyltransferase: hpt (Nocox_41060).
- GMP => IMP. IMP + Ammonia + NADP+ <=> GMP + NADPH + H+ (R01134, EC 1.7.1.7). Catalysed by GMP reductase: guaB3 (Nocox_31510).
- dGTP => Deoxyguanosine. dGTP + H2O <=> Deoxyguanosine + Triphosphate (R01856, EC 3.1.5.1). Catalysed by dGTPase: dgt (Nocox_11195).
- dGMP => Deoxyguanosine. dGMP + H2O <=> Deoxyguanosine + Orthophosphate (R01968, EC 3.1.3.5). Catalysed by 5'-nucleotidase: yhcR; 5'-nucleotidase: nagD.
- Deoxyguanosine <=> Guanine. Deoxyguanosine + Orthophosphate <=> Guanine + 2-Deoxy-D-ribose 1-phosphate (R01969, EC 2.4.2.1). Catalysed by purine-nucleoside phosphorylase: punA.
- Guanine => GMP. GMP + Diphosphate <=> Guanine + 5-Phospho-alpha-D-ribose 1-diphosphate (R01229, EC 2.4.2.8). Catalysed by hypoxanthine phosphoribosyltransferase: hpt.
- dGMP <=> dGDP. ATP + dGMP <=> ADP + dGDP (R02090, EC 2.7.4.8). Catalysed by guanylate kinase: gmk.
- Uracil => UMP. UMP + Diphosphate <=> Uracil + 5-Phospho-alpha-D-ribose 1-diphosphate (R00966, EC 2.4.2.9). Catalysed by uracil phosphoribosyltransferase: upp (Nocox_42205); pyrimidine operon attenuation protein / uracil phosphoribosyltransferase: pyrR (Nocox_15075).
- UMP => Uridine. UMP + H2O <=> Uridine + Orthophosphate (R00963, EC 3.1.3.5). Catalysed by 5'-nucleotidase: yhcR; 5'-nucleotidase: nagD.
- Uridine => Uracil. Uridine + H2O <=> Uracil + D-Ribose (R01080, EC 3.2.2.3). Catalysed by inosine/uridine nucleosidase: rihA (Nocox_39795).
- CMP => Cytidine. CMP + H2O <=> Cytidine + Orthophosphate (R00511, EC 3.1.3.5). Catalysed by 5'-nucleotidase: yhcR; 5'-nucleotidase: nagD.
- CMP <=> CDP. ATP + CMP <=> ADP + CDP (R00512, EC 2.7.4.25). Catalysed by CMP/dCMP kinase: cmk (Nocox_16045).
- Cytidine => Uridine. Cytidine + H2O <=> Uridine + Ammonia (R01878, EC 3.5.4.5). Catalysed by cytidine deaminase: cdd (Nocox_05120).
- dUMP => dUDP. ATP + dUMP <=> ADP + dUDP (R02098, EC 2.7.4.9). Catalysed by dTMP kinase: tmk.
- dUMP => Deoxyuridine. dUMP + H2O <=> Deoxyuridine + Orthophosphate (R02102, EC 3.1.3.5). Catalysed by 5'-nucleotidase: yhcR; 5'-nucleotidase: nagD.
- Deoxyuridine => dUMP. ATP + Deoxyuridine <=> ADP + dUMP (R02099, EC 2.7.1.21). Catalysed by thymidine kinase: tdk (Nocox_29555).
- dCMP => Deoxycytidine. dCMP + H2O <=> Deoxycytidine + Orthophosphate (R01664, EC 3.1.3.5). Catalysed by 5'-nucleotidase: yhcR; 5'-nucleotidase: nagD.
- dCMP <=> dCDP. ATP + dCMP <=> ADP + dCDP (R01665, EC 2.7.4.25). Catalysed by CMP/dCMP kinase: cmk.
- Deoxycytidine => Deoxyuridine. Deoxycytidine + H2O <=> Deoxyuridine + Ammonia (R02485, EC 3.5.4.5). Catalysed by cytidine deaminase: cdd.
- dCTP => dUTP. dCTP + H2O <=> dUTP + Ammonia (R02325, EC 3.5.4.13). Catalysed by dCTP deaminase: dcd (Nocox_03355).
- dTMP => Thymidine. dTMP + H2O <=> Thymidine + Orthophosphate (R01569, EC 3.1.3.5). Catalysed by 5'-nucleotidase: yhcR; 5'-nucleotidase: nagD.
- Thymidine => dTMP. ATP + Thymidine <=> ADP + dTMP (R01567, EC 2.7.1.21). Catalysed by thymidine kinase: tdk.
- Thymidine <=> Thymine. Thymidine + Orthophosphate <=> Thymine + 2-Deoxy-D-ribose 1-phosphate (R01570, EC 2.4.2.4). Catalysed by thymidine phosphorylase: pdp (Nocox_05125).
- dTTP => dTMP. dTTP + H2O <=> dTMP + Diphosphate (R11323, EC 3.6.1.-). Catalysed by nucleoside triphosphate pyrophosphatase: maf (Nocox_31555).
- Inosine => Hypoxanthine. Inosine + H2O <=> Hypoxanthine + D-Ribose (R01770, EC 3.2.2.2). Catalysed by inosine/uridine nucleosidase: rihA.
- Adenosine <=> AMP. ATP + Adenosine <=> ADP + AMP (R00185, EC 2.7.1.20). Catalysed by adenosine kinase: adoK (Nocox_14575).
- Adenosine <=> Adenine. Adenosine + Orthophosphate <=> Adenine + alpha-D-Ribose 1-phosphate (R01561, EC 2.4.2.1). Catalysed by purine-nucleoside phosphorylase: punA; purine-nucleoside/S-methyl-5'-thioadenosine phosphorylase / adenosine deaminase: yfiH.
- Xanthine => Xanthosine 5'-phosphate. Xanthosine 5'-phosphate + Diphosphate <=> Xanthine + 5-Phospho-alpha-D-ribose 1-diphosphate (R02142, EC 2.4.2.8). Catalysed by hypoxanthine phosphoribosyltransferase: hpt.
- Xanthosine 5'-phosphate => Xanthosine. Xanthosine 5'-phosphate + H2O <=> Xanthosine + Orthophosphate (R02719, EC 3.1.3.5). Catalysed by 5'-nucleotidase: yhcR; 5'-nucleotidase: nagD.
- Xanthosine <=> Xanthine. Xanthosine + Orthophosphate <=> Xanthine + alpha-D-Ribose 1-phosphate (R02297, EC 2.4.2.1). Catalysed by purine-nucleoside phosphorylase: punA.
- UTP => UMP. UTP + H2O <=> UMP + Diphosphate (R00662, EC 3.6.1.-). Catalysed by nucleoside triphosphate pyrophosphatase: maf.
- CTP => CMP. CTP + H2O <=> CMP + Diphosphate (R00515, EC 3.6.1.-). Catalysed by nucleoside triphosphate pyrophosphatase: maf.
- XTP => Xanthosine 5'-phosphate. XTP + H2O <=> Xanthosine 5'-phosphate + Diphosphate (R02720, EC 3.6.1.66). Catalysed by XTP/dITP diphosphohydrolase: rdgB (Nocox_08335).
- dIDP <=> dITP. ATP + dIDP <=> ADP + dITP (R03530, EC 2.7.4.6). Catalysed by nucleoside-diphosphate kinase: ndk.
- dITP => 2'-Deoxyinosine 5'-phosphate. dITP + H2O <=> 2'-Deoxyinosine 5'-phosphate + Diphosphate (R03531, EC 3.6.1.66). Catalysed by XTP/dITP diphosphohydrolase: rdgB.
- 2'-Deoxyinosine 5'-phosphate => Deoxyinosine. 2'-Deoxyinosine 5'-phosphate + H2O <=> Deoxyinosine + Orthophosphate (R12958, EC 3.1.3.5). Catalysed by 5'-nucleotidase: yhcR; 5'-nucleotidase: nagD.
- Deoxyinosine <=> Hypoxanthine. Deoxyinosine + Orthophosphate <=> Hypoxanthine + 2-Deoxy-D-ribose 1-phosphate (R02748, EC 2.4.2.1). Catalysed by purine-nucleoside phosphorylase: punA.
- IDP <=> ITP. ATP + IDP <=> ADP + ITP (R00722, EC 2.7.4.6). Catalysed by nucleoside-diphosphate kinase: ndk.
- dAMP <=> dADP. ATP + dAMP <=> ADP + dADP (R01547, EC 2.7.4.3). Catalysed by adenylate kinase: adk1, adk2.
- dAMP => Deoxyadenosine. dAMP + H2O <=> Deoxyadenosine + Orthophosphate (R02088, EC 3.1.3.5). Catalysed by 5'-nucleotidase: yhcR; 5'-nucleotidase: nagD.
- Deoxyadenosine => Deoxyinosine. Deoxyadenosine + H2O <=> Deoxyinosine + Ammonia (R02556, EC 3.5.4.4). Catalysed by adenosine deaminase: Nocox_04115, Nocox_05145.
- Deoxyadenosine <=> Adenine. Deoxyadenosine + Orthophosphate <=> Adenine + 2-Deoxy-D-ribose 1-phosphate (R02557, EC 2.4.2.1). Catalysed by purine-nucleoside phosphorylase: punA.

## Modules complete in this genome
- Adenine ribonucleotide biosynthesis, IMP => ADP,ATP (M00049)
- Guanine ribonucleotide biosynthesis, IMP => GDP,GTP (M00050)
- Pyrimidine ribonucleotide biosynthesis, UMP => UDP/UTP,CDP/CTP (M00052)
- Deoxyribonucleotide biosynthesis, ADP/GDP/CDP/UDP => dATP/dGTP/dCTP/dUTP (M00053)
- Pyrimidine deoxyribonucleotide biosynthesis, UDP => dTTP (M00938)
- Adenine ribonucleotide degradation, AMP => Urate (M00958)
